A KEGG organism pathway
Organism: Bacillus subtilis subsp. subtilis OH 131.1 (Prokaryotes > Bacteria > Bacilli > Bacillus)
Genes are placed on KEGG's reference pathway by orthology. The organism may not use every step.

Interactions and regulation (reference wiring, genes placed by orthology)
  Key: -> activation, -| inhibition, => induced expression, =| repressed expression, --- binding, -+- dissociation, ..> indirect effect, -/- lost interaction, ... state change.
  Q433_07985 [ptsI] -> Q433_02960 [ptsH]/Q433_07980 [ptsH] (phosphorylation)
  Q433_02960 [ptsH]/Q433_07980 [ptsH] -> Q433_12125 [crr]; Q433_04340 [nagE]; Q433_01435 [gamP]; Q433_01065 [scrA]/Q433_20945 [scrA]/Q433_21150 [scrA]; Q433_21680 [bglF]; the complex of Q433_04390 [treB] + Q433_12125 [crr]; the complex of Q433_03320 [celB]/Q433_21125 [celB]/Q433_21270 [celB] + Q433_03310 [celA]/Q433_21275 [celA] + Q433_03315 [celC]/Q433_21265 [celC]; Q433_02365 [cmtB]/Q433_02360 [mtlA]; the complex of Q433_14545 [levG] + Q433_14550 [levF] + Q433_14555 [levE] + Q433_14560 [levD]; Q433_07975 [ptsG]; Q433_06835 [manP] (phosphorylation)
  Q433_12125 [crr] is linked to D-Glucose 6-phosphate (relation type not given)
  Q433_07975 [ptsG] is linked to D-Glucose 6-phosphate (relation type not given)
  Q433_04340 [nagE] is linked to N-Acetyl-D-glucosamine 6-phosphate (relation type not given)
  Q433_12125 [crr] is linked to Maltose 6'-phosphate/D-Glucose 6-phosphate (relation type not given)
  The complex of Q433_14545 [levG] + Q433_14550 [levF] + Q433_14555 [levE] + Q433_14560 [levD] is linked to D-Fructose 1-phosphate (relation type not given)
  Q433_21680 [bglF] is linked to Arbutin 6-phosphate/Salicin 6-phosphate (relation type not given)
  Q433_01065 [scrA]/Q433_20945 [scrA]/Q433_21150 [scrA] is linked to Sucrose 6-phosphate (relation type not given)
  Q433_01435 [gamP] is linked to D-Glucosamine 6-phosphate (relation type not given)
  Q433_12125 [crr] is linked to Arbutin 6-phosphate/Salicin 6-phosphate/6-Phospho-beta-D-glucosyl-(1,4)-D-glucose (relation type not given)
  Q433_12125 [crr] is linked to N-Acetylmuramic acid 6-phosphate (relation type not given)
  The complex of Q433_04390 [treB] + Q433_12125 [crr] is linked to alpha,alpha'-Trehalose 6-phosphate (relation type not given)
  Q433_06835 [manP] -> D-Mannose 6-phosphate (phosphorylation)
  Q433_02365 [cmtB]/Q433_02360 [mtlA] is linked to D-Mannitol 1-phosphate (relation type not given)
  The complex of Q433_03320 [celB]/Q433_21125 [celB]/Q433_21270 [celB] + Q433_03310 [celA]/Q433_21275 [celA] + Q433_03315 [celC]/Q433_21265 [celC] is linked to N,N'-Diacetylchitobiose 6'-phosphate/6-Phospho-beta-D-glucosyl-(1,4)-D-glucose (relation type not given)
  Q433_02960 [ptsH]/Q433_07980 [ptsH] -> Q433_08245 [fruA] (phosphorylation)
  D-Glucose is linked to Q433_12125 [crr] (relation type not given)
  Q433_08240 [fruK] is linked to beta-D-Fructose 1,6-bisphosphate (relation type not given)
  N-Acetyl-D-glucosamine is linked to Q433_04340 [nagE] (relation type not given)
  Maltose/D-Glucose is linked to Q433_12125 [crr] (relation type not given)
  D-Glucose/D-Glucoside is linked to Q433_07975 [ptsG] (relation type not given)
  D-Fructose is linked to the complex of Q433_14545 [levG] + Q433_14550 [levF] + Q433_14555 [levE] + Q433_14560 [levD] (relation type not given)
  D-Glucosamine is linked to Q433_01435 [gamP] (relation type not given)
  Sucrose is linked to Q433_01065 [scrA]/Q433_20945 [scrA]/Q433_21150 [scrA] (relation type not given)
  Arbutin/Salicin is linked to Q433_21680 [bglF] (relation type not given)
  Arbutin/Salicin/Cellobiose is linked to Q433_12125 [crr] (relation type not given)
  alpha,alpha-Trehalose is linked to the complex of Q433_04390 [treB] + Q433_12125 [crr] (relation type not given)
  N-Acetylmuramate is linked to Q433_12125 [crr] (relation type not given)
  Mannitol is linked to Q433_02365 [cmtB]/Q433_02360 [mtlA] (relation type not given)
  D-Mannose -> Q433_06835 [manP] (phosphorylation)
  Cellobiose/Chitobiose is linked to the complex of Q433_03320 [celB]/Q433_21125 [celB]/Q433_21270 [celB] + Q433_03310 [celA]/Q433_21275 [celA] + Q433_03315 [celC]/Q433_21265 [celC] (relation type not given)

Genes
  Q433_07985: phosphoenolpyruvate-protein phosphotransferase [K08483; EC 2.7.3.9]
  Q433_02960: phosphocarrier protein HPr [K02784]
  Q433_07980: phosphocarrier protein HPr [K02784]
  Q433_07975: PTS system glucose-specific transporter subunit IICBA [K20118; EC 2.7.1.199]
  Q433_12125: PTS glucose transporter subunit IIA [K02777; EC 2.7.1.-]
  Q433_04340: PTS N-acetylglucosamine transporter subunit IIB [K02804; EC 2.7.1.193]
  Q433_01435: PTS system glucose-specific transporter subunit IICBA [K02765; EC 2.7.1.-]
  Q433_01065: PTS sugar transporter subunit IIC [K02810; EC 2.7.1.211]
  Q433_20945: PTS system sucrose-specific transporter subuits IIBC [K02810; EC 2.7.1.211]
  Q433_21150: PTS system sucrose-specific transporter subuits IIBC [K02810; EC 2.7.1.211]
  Q433_21680: PTS beta-glucoside transporter subunit IIA [K02757; EC 2.7.1.-]
  Q433_04610: PTS alpha-glucoside transporter subunit IIBC [K02750; EC 2.7.1.208, 2.7.1.-]
  Q433_04390: trehalose permease IIC protein [K02819; EC 2.7.1.201]
  Q433_06835: PTS mannose transporter subunit IIABC [K25814; EC 2.7.1.191]
  Q433_02365: PTS mannitol transporter subunit IIA [K02798; EC 2.7.1.197]
  Q433_02360: PTS system mannitol-specific transporter subunit IIBC [K02800; EC 2.7.1.197]
  Q433_03315: PTS dihydroxyacetone transporter [K02759; EC 2.7.1.196, 2.7.1.205]
  Q433_21265: PTS cellobiose transporter subunit IIA [K02759; EC 2.7.1.196, 2.7.1.205]
  Q433_03310: PTS mannose transporter subunit IIB [K02760; EC 2.7.1.196, 2.7.1.205]
  Q433_21275: PTS chitobiose transporter subunit IIB [K02760; EC 2.7.1.196, 2.7.1.205]
  Q433_03320: oligo-beta-mannoside permease IIC protein [K02761]
  Q433_21125: PTS lactose transporter subunit IIC [K02761]
  Q433_21270: PTS lactose transporter subunit IIC [K02761]
  Q433_14560: PTS system fructose-specific transporter subunits IIA [K11194; EC 2.7.1.202]
  Q433_14555: PTS friuctose transporter subunit IIB [K11195; EC 2.7.1.202]
  Q433_14550: PTS mannose transporter subunit IIC [K11196]
  Q433_14545: PTS mannose transporter subunit IID [K02771]
  Q433_08245: PTS fructose transporter subunit IIC [K02770; EC 2.7.1.202]
  Q433_08240: phosphofructokinase [K00882; EC 2.7.1.56]

Name of this pathway: Phosphotransferase system (PTS) - Bacillus subtilis subsp. subtilis OH 131.1
KEGG pathway bsus02060
Class: Environmental Information Processing > Membrane transport

The phosphoenolpyruvate (PEP)-dependent phosphotransferase system (PTS) is a major mechanism used by bacteria for uptake of carbohydrates, particularly hexoses, hexitols, and disaccharides, where the source of energy is from PEP. The PTS consists of two general components, enzyme I (EI) and histidine phosphocarrier protein (HPr), and of membrane-bound sugar specific permeases (enzymes II). Each enzyme II (EII) complex consists of one or two hydrophobic integral membrane domains (domains C and D) and two hydrophilic domains (domains A and B). EII complexes may exist as distinct proteins or as a single multidomain protein. The PTS catalyzes the uptake of carbohydrates and their conversion into their respective phosphoesters during transport. There are four successive phosphoryl transfers in the PTS. Initial autophosphorylation of EI, using PEP as a substrate, is followed by transfer of the phosphoryl group from EI to HPr. EIIA catalyzes the self-phosphoryl transfer from HPr after which the phosphoryl group is transferred to histidine or cysteine residues of EIIB. The sugar is transported through the membrane-bound EIIC and is phosphorylated by the appropriate sugar-specific EIIB.
